Nucleotide sugars metabolism in Acinetobacter baumannii strain 470.1576
Subsystem of iCN718 strain model 470.1576, a genome-scale metabolic model of Acinetobacter baumannii strain 470.1576. It holds 5 reactions and 1 gene.

- DTTP C10H13N2O14P3 + D-Glucose 1-phosphate + H+ -> DTDPglucose + Diphosphate in the cytosol. Glucose-1-phosphate thymidylyltransferase (EC 2.7.7.24), no gene assigned.
- DTDPglucose -> DTDP-4-dehydro-6-deoxy-D-glucose + H2O in the cytosol. DTDPglucose 4,6-dehydratase (EC 4.2.1.46), no gene assigned.
- DTDP-4-dehydro-6-deoxy-D-glucose -> DTDP-4-dehydro-6-deoxy-L-mannose in the cytosol. DTDP-4-dehydrorhamnose 3,5-epimerase (EC 5.1.3.13), no gene assigned.
- DTDP-4-dehydro-6-deoxy-L-mannose + H+ + NADPH -> DTDP-L-rhamnose + NADP+ in the cytosol. DTDP-4-dehydrorhamnose reductase (EC 1.1.1.133), no gene assigned.
- DTDPglucose <-> Dtdp-galactose in the cytosol. UDPglucose 4-epimerase, encoded by ABAYE1562.